De Novo Triacylglycerol Biosynthesis TG(20:4(5Z,8Z,11Z,14Z)/22:1(13Z)/18:3(9Z,12Z,15Z)) (SMP0024846, PW025721)

Organism: Homo sapiens
Category: Metabolic

Summary
A triglyceride (TG, triacylglycerol, TAG, or triacylglyceride) is an ester derived from glycerol and three fatty acids. Triglycerides are the main constituents of body fat in humans and other animals, as well as vegetable fat. They are also present in the blood to enable the bidirectional transference of adipose fat and blood glucose from the liver, and are a major component of human skin oils. (Wikipedia) De novo biosynthesis of triglycerides is also known as the phosphatidic acid pathway, and it is mainly associated with the liver and adipose tissue. All membrane-localized enzymes are coloured dark green in the image. First, dihydroxyacetone phosphate (or glycerone phosphate) from glycolysis is used by the cytosolic enzyme glycerol-3-phosphate dehydrogenase [NAD(+)] to synthesize sn-glycerol 3-phosphate. Second, the mitochondrial outer membrane enzyme glycerol-3-phosphate acyltransferase esterifies an acyl-group to the sn-1 position of sn-glycerol 3-phosphate to form 1-acyl-sn-glycerol 3-phosphate (lysophosphatidic acid or LPA). The next three steps are localized to the endoplasmic reticulum membrane. The enzyme 1-acyl-sn-glycerol-3-phosphate acyltransferase converts LPA into phosphatidic acid (1,2-diacyl-sn-glycerol 3-phosphate) by esterifying an acyl-group to the sn-2 position of the glycerol backbone. Next, magnesium-dependent phosphatidate phosphatase catalyzes the conversion of phosphatidic acid into diacylglycerol. Last, the enzyme diacylglycerol O-acyltransferase synthesizes triacylglycerol from diacylglycerol and a fatty acyl-CoA.

Proteins
Glycerol-3-phosphate acyltransferase 1, mitochondrial (GPAM, Q9HCL2); Glycerol-3-phosphate dehydrogenase [NAD(+)], cytoplasmic (GPD1, P21695); 1-acyl-sn-glycerol-3-phosphate acyltransferase alpha (AGPAT1, Q99943); Diacylglycerol O-acyltransferase 1 (DGAT1, O75907); Phosphatidate phosphatase LPIN1 (LPIN1, Q14693)

Metabolites
Arachidonyl-CoA; Coenzyme A; DG(20:4(5Z,8Z,11Z,14Z)/22:1(13Z)/0:0); Dihydroxyacetone phosphate; Erucoyl-CoA; Glycerol 3-phosphate; Hydrogen Ion; LPA(20:4(5Z,8Z,11Z,14Z)/0:0); NAD; NADH; PA(20:4(5Z,8Z,11Z,14Z)/22:1(13Z)); Phosphate; TG(20:4(5Z,8Z,11Z,14Z)/22:1(13Z)/18:3(9Z,12Z,15Z)); Water; alpha-Linolenoyl-CoA

Steps
1. NADH + Dihydroxyacetone phosphate + Hydrogen Ion => NAD + Glycerol 3-phosphate; catalysed by Glycerol-3-phosphate dehydrogenase [NAD(+)], cytoplasmic (GPD1)
2. Arachidonyl-CoA + Glycerol 3-phosphate => Coenzyme A + LPA(20:4(5Z,8Z,11Z,14Z)/0:0); catalysed by Glycerol-3-phosphate acyltransferase 1, mitochondrial (GPAM)
3. LPA(20:4(5Z,8Z,11Z,14Z)/0:0) + Erucoyl-CoA => Coenzyme A + PA(20:4(5Z,8Z,11Z,14Z)/22:1(13Z)); catalysed by 1-acyl-sn-glycerol-3-phosphate acyltransferase alpha (AGPAT1)
4. PA(20:4(5Z,8Z,11Z,14Z)/22:1(13Z)) + Water => DG(20:4(5Z,8Z,11Z,14Z)/22:1(13Z)/0:0) + Phosphate; catalysed by Phosphatidate phosphatase LPIN1 (LPIN1)
5. DG(20:4(5Z,8Z,11Z,14Z)/22:1(13Z)/0:0) + alpha-Linolenoyl-CoA => Coenzyme A + TG(20:4(5Z,8Z,11Z,14Z)/22:1(13Z)/18:3(9Z,12Z,15Z)); catalysed by Diacylglycerol O-acyltransferase 1 (DGAT1)

Linked pathways
Glycolysis via Dihydroxyacetone phosphate

References
PMID 18238778, PMID 21873652, PMID 16214399, PMID 8944226, PMID 24549054, PMID 7772607, PMID 14702039, PMID 17974005